A KEGG organism pathway
Organism: Brucella canis HSK A52141 (Prokaryotes > Bacteria > Alphaproteobacteria > Brucella)
Genes are placed on KEGG's reference pathway by orthology. The organism may not use every step.

## Genes
- BCA52141_II1765: arginase [K01476; EC 3.5.3.1]
- BCA52141_II1080: ornithine decarboxylase [K01581; EC 4.1.1.17]
- BCA52141_I2713: ubiquinol-cytochrome c reductase, iron-sulfur subunit [K00411; EC 7.1.1.8]

The pathway described above: Efferocytosis - Brucella canis HSK A52141
KEGG pathway bsk04148
Class: Cellular Processes > Transport and catabolism
